Citric Acid Cycle in an organism or community that the file does not name
Subsystem of Chlamy_Recon_0_95_unconstrained041409 (ankueken/SCC), a genome-scale metabolic model of an organism or community that the file does not name. It holds 6 reactions.
The model file names no subsystems; reactions are grouped by the subsystem or pathway that their identifiers have in BiGG, VMH, KEGG or MetaCyc, so a group may be only a fragment of its pathway.

1. citrate synthase (CS), EC 2.3.3.1, 2.3.3.16, 2.3.3.3
   Acetyl-CoA + H2O + Oxaloacetate → Citrate + CoA + H+  (cytoplasm)

2. aconitate hydratase (ACONT), EC 4.2.1.3
   Citrate ⇌ Isocitrate  (cytoplasm)

3. citrate synthase (CSm), EC 2.3.3.1, 2.3.3.16, 2.3.3.3
   Acetyl-CoA + H2O + Oxaloacetate → Citrate + CoA + H+  (mitochondrion)

4. Aconitate hydratase (ACONTm), EC 4.2.1.3
   Citrate ⇌ Isocitrate  (mitochondrion)

5. fumarate hydratase (FUMm), EC 4.2.1.2
   Fumarate + H2O ⇌ L-Malate  (mitochondrion)

6. phosphoenolpyruvate carboxykinase (PPCKr)
   ATP + Oxaloacetate ⇌ ADP + CO2 + Phosphoenolpyruvate  (cytoplasm)